One subsystem of GCA_051201525.1 (dienerlab/2026_strain_course), a genome-scale metabolic model of an organism or community that the file does not name: 3 reactions.

1. Glycolate oxidase, EC 1.1.99.14
   Ubiquinone-8 + Glycolate => Glyoxalate + Ubiquinol-8  (cytosol)

2. Glycolate:(FAD) 2-oxidoreductase, EC 1.1.99.14
   H+ + FAD + Glycolate => Glyoxalate + FADH2  (cytosol)

3. Glycolate dehydrogenase (NAD), EC 1.1.99.14
   NAD + Glycolate => H+ + Glyoxalate + NADH  (cytosol)

Subsystem: glycolate and glyoxylate degradation II